akk_GCF_000020225.1 (Zhangjyfree/fast-mic-manuscript): L-lysine biosynthesis I
Organism: an organism or community that the file does not name
7 reactions and 6 genes.

- H+ + meso-2,6-Diaminopimelate => CO2 + L-Lysine in the cytosol. meso-2,6-diaminoheptanedioate carboxy-lyase (L-lysine-forming) (EC 4.1.1.20), encoded by NC_010655_1_725.
- ATP + L-Aspartate <=> ADP + 4-Phospho-L-aspartate in the cytosol. ATP:L-aspartate 4-phosphotransferase (EC 2.7.2.4), encoded by NC_010655_1_1975.
- Phosphate + NADP + L-Aspartate4-semialdehyde <=> H+ + NADPH + 4-Phospho-L-aspartate in the cytosol. L-Aspartate-4-semialdehyde:NADP+ oxidoreductase (phosphorylating) (EC 1.2.1.11), encoded by NC_010655_1_1267.
- Pyruvate + L-Aspartate4-semialdehyde => H2O + H+ + (2S,4S)-4-Hydroxy-2,3,4,5-tetrahydrodipicolinate in the cytosol. L-Aspartate-4-semialdehyde hydro-lyase (adding pyruvate and cyclizing) (EC 4.3.3.7), encoded by NC_010655_1_258.
- H+ + NADH + (2S,4S)-4-Hydroxy-2,3,4,5-tetrahydrodipicolinate => H2O + NAD + tetrahydrodipicolinate in the cytosol. 2,3,4,5-Tetrahydrodipicolinate:NAD+ oxidoreductase (EC 1.17.1.8), encoded by NC_010655_1_257.
- H+ + NADPH + (2S,4S)-4-Hydroxy-2,3,4,5-tetrahydrodipicolinate => H2O + NADP + tetrahydrodipicolinate in the cytosol. 2,3,4,5-Tetrahydrodipicolinate:NADP+ oxidoreductase (EC 1.17.1.8), encoded by NC_010655_1_257.
- 2-Oxoglutarate + N-Succinyl-L-2,6-diaminopimelate <=> L-Glutamate + N-Succinyl-L-2-amino-6-oxopimelate in the cytosol. N-Succinyl-L-2,6-diaminoheptanedioate:2-oxoglutarate amino-transferase (EC 2.6.1.17), encoded by NC_010655_1_875.

Genes: NC_010655_1_725, NC_010655_1_1975, NC_010655_1_1267, NC_010655_1_258, NC_010655_1_257, NC_010655_1_875